1403338.3 (emmamglass/PATHGENN): Biotin metabolism
Organism: Porphyromonas gingivalis A7A1-28
7 reactions and 7 genes.
The model file names no subsystems; reactions are grouped by the subsystem or pathway that their identifiers have in BiGG, VMH, KEGG or MetaCyc, so a group may be only a fragment of its pathway.
The model names genes by KEGG entries, such as pgi:PG_1618. These are probably homologs, not this organism's own genes.

reaction | equation | compartment | EC | gene rule | PMID
rxn16573_c: Pimelyl-[Acyl-Carrier Protein] Methyl Ester Hydrolase | O-[S-(6-methoxycarbonylhexanoyl)pantetheine-4'-phosphoryl]-L-serine(1-) residue + H2O <-> 7-Hydroxy-7-oxoheptanoyl-[acyl-carrier protein] + Methanol | cytosol | 3.1.1.85 | pgi:PG_1618 | -
rxn02297_c: 6-Carboxyhexanoyl-Coa:L-Alanine C-Carboxyhexanoyltransferase (Decarboxylating) | Pimeloyl-CoA + L-Alanine + H+ <-> 8-Amino-7-oxononanoate + CoA + CO2 | cytosol | 2.3.1.47 | pgn:PGN_1721 or pgn:PGN_0938 | -
rxn27779_c: 7,8-diaminonanoate transaminase | S-Adenosyl-L-methionine + 8-Amino-7-oxononanoate <-> S-Adenosyl-4-methylthio-2-oxobutanoate + 7-8-Diaminononanoate | cytosol | 2.6.1.62 | pgt:PGTDC60_1338 | -
rxn27785_c: 7,8-Diaminononanoate:carbon-dioxide cyclo-ligase | 7-8-Diaminononanoate + ATP + CO2 -> Dethiobiotin + ADP + Phosphate + 3 H+ | cytosol | 6.3.3.3 | pgi:PG_2053 | -
rxn16385_c: S-Adenosyl-L-Methionine:Malonyl-Coa O-Methyltransferase | S-Adenosyl-L-methionine + Malonyl-CoA <-> Malonyl-CoA methyl ester + S-Adenosyl-homocysteine | cytosol | 2.1.1.197 | pgt:PGTDC60_0654 | -
rxn00792_c: Biotin:CoA ligase (AMP-forming) | BIOT + ATP -> Biotinyl-5-AMP + PPi | cytosol | 6.2.1.11, 6.3.4.10, 6.3.4.11 | pgt:PGTDC60_0700 | -
rxn06864_c: Biotinyl-5'-AMP:apo-[carboxylase] ligase (AMP-forming) | Apo-[carboxylase] + Biotinyl-5-AMP <-> Holo-[carboxylase] + AMP + 2 H+ | cytosol | 6.3.4.10, 6.3.4.11, 6.3.4.15 | pgt:PGTDC60_0700 | -

Genes: pgi:PG_1618, pgi:PG_2053, pgn:PGN_1721, pgn:PGN_0938, pgt:PGTDC60_0654, pgt:PGTDC60_0700, pgt:PGTDC60_1338